Inositol phosphate metabolism in Homo sapiens
Subsystem of Generic genome-scale metabolic model of Homo sapiens (QuantitativeBiology/ai-hackathon-humangem), a genome-scale metabolic model of Homo sapiens. It holds 93 reactions and 99 genes.

1. Phosphatidylinositol 4-Phosphate 3-Kinase, Endoplasmic Reticulum, EC 2.7.1.68
   1-phosphatidyl-1D-myo-inositol-4-phosphate + ATP -> 1-phosphatidyl-1D-myo-inositol-3,4-bisphosphate + ADP + H+  (endoplasmic reticulum)
   Genes: PIK3C2B
   Evidence: PMID 9830063

2. 5-Diphosphoinositol pentakisphosphate diphosphohydrolase, EC 2.7.4.21
   5-pp-inspP5 + H2O -> H+ + myo-inositol-hexakisphosphate + Pi  (nucleus)
   Genes: IP6K2 or PPIP5K2 or IP6K3 or PPIP5K1 or IP6K1

3. ATP:1D-myo-inositol-1,3,4,6-tetrakisphosphate 5-phosphotransferase, EC 2.7.1.151
   1D-myo-inositol-1,3,4,6-tetrakisphosphate + ATP -> 1D-myo-inositol-1,3,4,5,6-pentakisphosphate + ADP + H+  (nucleus)
   Genes: IPMK

4. inositol-hexakisphosphate 5-kinase, EC 2.7.4.21
   1D-myo-inositol-bisdiphosphate-tetrakisphosphate + 2 H2O -> 1D-myo-inositol-1,3,4,5,6-pentakisphosphate + H+ + Pi + PPi  (nucleus)
   Genes: IP6K2 or PPIP5K2 or IP6K3 or PPIP5K1 or IP6K1

5. phosphoinositide phospholipase C (PI pool), EC 3.1.4.11
   H2O + PI pool -> 1,2-diacylglycerol-LD-PI pool + H+ + inositol-1-phosphate  (cytosol)
   Genes: PLCB4 or PLCH1 or PLCD4 or PLCG1 or PLCB2 or PLCE1 or PLCZ1 or PLCH2 or PLCB3 or PLCD3 or PLCB1 or PLCD1 or PLCG2 or PLCXD2
   Evidence: PMID 11509606, 7356635

6. inositol-3-phosphate synthase (inositol-1-phosphate), EC 5.5.1.4
   inositol-1-phosphate -> glucose-6-phosphate  (cytosol)
   Genes: ISYNA1
   Evidence: PMID 12941308

7. 1D-myo-inositol-3-phosphate lyase (isomerizing), EC 5.5.1.4
   glucose-6-phosphate -> 1D-myo-inositol-3-phosphate  (cytosol)
   Genes: ISYNA1

8. 1D-myo-inositol 3-phosphate phosphohydrolase, EC 3.1.3.25
   1D-myo-inositol-3-phosphate + H2O -> inositol + Pi  (cytosol)
   Genes: IMPA1 or IMPA2

9. myo-Inositol:oxygen oxidoreductase, EC 1.13.99.1
   inositol + O2 -> glucuronate + H+ + H2O  (cytosol)
   Genes: MIOX
   Evidence: PMID 15504367, 2226462, 6822903

10. 1D-myo-inositol 1-phosphate phosphohydrolase, EC 3.1.3.25
   H2O + inositol-1-phosphate -> inositol + Pi  (cytosol)
   Genes: IMPA1 or IMPA2
   Evidence: PMID 1319157, 2829849, 2906139, 2999094

11. ATP:1-phosphatidyl-1D-myo-inositol 3-phosphotransferase, EC 2.7.1.137
   ATP + PI pool -> 1-phosphatidyl-1D-myo-inositol-3-phosphate + ADP + H+  (cytosol)
   Genes: PIK3C3

12. 1-Phosphatidyl-1D-myo-inositol 3-phosphate 3-phosphohydrolase, EC 3.1.3.64
   1-phosphatidyl-1D-myo-inositol-3-phosphate + H2O -> PI pool + Pi  (cytosol)
   Genes: MTMR12 or MTM1
   Evidence: PMID 7556092

13. ATP:1-Phosphatidyl-1D-myo-inositol 4-phosphotransferase, EC 2.7.1.67
   ATP + PI pool -> 1-phosphatidyl-1D-myo-inositol-4-phosphate + ADP + H+  (cytosol)
   Genes: PI4K2B or PI4KB or PI4K2A or PI4KA
   Evidence: PMID 7556092

14. ATP:1-Phosphatidyl-1D-myo-inositol 4-phosphotransferase, EC 3.1.3.-
   1-phosphatidyl-1D-myo-inositol-4-phosphate + H2O -> PI pool + Pi  (cytosol)
   Genes: MTMR1 or MTMR2 or MTMR8 or TNS2 or NT5DC3 or FIG4 or CTDSPL2 or PTPRQ or MTMR6 or INPPL1 or PMPCA or INPP5F or SACM1L
   Evidence: PMID 7556092

15. 1-phosphatidylinositol-4-phosphate 5-kinase (PI pool), EC 2.7.1.68
   ATP + PI pool -> 1-phosphatidyl-1D-myo-inositol-5-phosphate + ADP + H+  (cytosol)
   Genes: PIP5K1B or PIP5K1A or PIP5KL1 or PIP5K1C
   Evidence: PMID 9211928, 10231032, 11493657, 10358929

16. ATP:1-phosphatidyl-1D-myo-inositol-5-phosphate 4-phosphotransferase, EC 2.7.1.149
   1-phosphatidyl-1D-myo-inositol-5-phosphate + ATP -> ADP + H+ + phosphatidylinositol-4,5-bisphosphate  (cytosol)
   Genes: PIP4K2A or PIP4K2C or PIP4K2B
   Evidence: PMID 9356448, 7567999, 11756679, 9295334, 7567999, 11756679, 9356448, 7556092

17. Phosphatidyl-myo-inositol-4,5-bisphosphate 4-phosphohydrolase, EC 3.1.3.36
   H2O + phosphatidylinositol-4,5-bisphosphate -> 1-phosphatidyl-1D-myo-inositol-4-phosphate + Pi  (cytosol)
   Genes: SYNJ2 or OCRL or INPP5E or SYNJ1 or INPP5B

18. ATP:1-phosphatidyl-1D-myo-inositol-4-phosphate 3-phosphotransferase, EC 2.7.1.154
   1-phosphatidyl-1D-myo-inositol-4-phosphate + ATP -> 1-phosphatidyl-1D-myo-inositol-3,4-bisphosphate + ADP + H+  (cytosol)
   Genes: (PIK3C2A and PIK3C2B) or PIK3C2G or PIK3R5

19. 1-phosphatidyl-1D-myo-inositol-3,4-bisphosphate 4-phosphohydrolase, EC 3.1.3.66
   1-phosphatidyl-1D-myo-inositol-3,4-bisphosphate + H2O -> 1-phosphatidyl-1D-myo-inositol-3-phosphate + Pi  (cytosol)
   Genes: INPP4A or INPP4B

20. ATP:1-phosphatidyl-1D-myo-inositol-3-phosphate 5-phosphotransferase, EC 2.7.1.150
   1-phosphatidyl-1D-myo-inositol-3-phosphate + ATP -> 1-phosphatidyl-myo-inositol-3,5-bisphosphate + ADP + H+  (cytosol)
   Genes: PIKFYVE
   Evidence: PMID 9211928, 10231032, 11493657, 10358929

21. 1-phosphatidyl-myo-inositol-3,5-bisphosphate hydrolysis, EC 3.1.3.-
   1-phosphatidyl-myo-inositol-3,5-bisphosphate + H2O -> 1-phosphatidyl-1D-myo-inositol-3-phosphate + Pi  (cytosol)
   Genes: MTMR7 or MTMR1 or MTMR2 or MTMR8 or TNS2 or NT5DC3 or FIG4 or SGPP1 or CTDSPL2 or PTPRQ or MTMR6 or DUSP11 or MTMR14 or INPPL1 or PMPCA or INPP5F or ASB12 or PLPP6 or SACM1L or MDP1

22. 1-phosphatidylinositol-4-phosphate 5-kinase, EC 2.7.1.68
   1-phosphatidyl-1D-myo-inositol-3-phosphate + ATP -> 1-phosphatidyl-1D-myo-inositol-3,4-bisphosphate + ADP + H+  (cytosol)
   Genes: PIP5K1B or PIP5K1A or PIP5KL1 or PIP5K1C

23. 1-Phosphatidyl-1D-myo-inositol 3,4-bisphosphate 3-phosphohydrolase, EC 3.1.3.67
   1-phosphatidyl-1D-myo-inositol-3,4-bisphosphate + H2O -> 1-phosphatidyl-1D-myo-inositol-4-phosphate + Pi  (cytosol)
   Genes: TPTE2 or PTEN

24. ATP:1-phosphatidyl-1D-myo-inositol-4-phosphate 5-phosphotransferase, EC 2.7.1.68
   1-phosphatidyl-1D-myo-inositol-4-phosphate + ATP -> ADP + H+ + phosphatidylinositol-4,5-bisphosphate  (cytosol)
   Genes: PIP5K1B or PIP5K1A or PIP5KL1 or PIP5K1C

25. 1-phosphatidyl-1D-myo-inositol-4,5-bisphosphate 4-phosphohydrolase, EC 3.1.3.78
   H2O + phosphatidylinositol-4,5-bisphosphate -> 1-phosphatidyl-1D-myo-inositol-5-phosphate + Pi  (cytosol)
   Genes: PIP4P2 or PIP4P1

26. phosphatidylinositol-3,4,5-trisphosphate 3-phosphatase, EC 3.1.3.67
   1-phosphatidyl-1D-myo-inositol-5-phosphate + H2O -> PI pool + Pi  (cytosol)
   Genes: TPTE2 or PTEN
   Evidence: PMID 7556092, 9367831

27. phosphatidylinositol 3-kinase (1-phosphatidyl-1D-myo-inositol-5-phosphate), EC 2.7.1.137
   1-phosphatidyl-1D-myo-inositol-5-phosphate + ATP -> 1-phosphatidyl-myo-inositol-3,5-bisphosphate + ADP + H+  (cytosol)
   Genes: PIK3C3
   Evidence: PMID 9211928, 9043658, 11493657, 10358929

28. phosphatidylinositol 3-kinase (1-phosphatidyl-1D-myo-inositol-5-phosphate), EC 2.7.1.137
   1-phosphatidyl-1D-myo-inositol-5-phosphate + ATP -> ADP + H+ + phosphatidylinositol-3,5-bisphosphate  (cytosol)
   Genes: PIK3C3

29. phosphatidylinositol-3,5-bisphosphate hydrolysis, EC 3.1.3.-
   H2O + phosphatidylinositol-3,5-bisphosphate -> 1-phosphatidyl-1D-myo-inositol-5-phosphate + Pi  (cytosol)
   Genes: MTMR7 or PHPT1 or MTMR1 or MTMR2 or MTMR8 or TNS2 or NT5DC3 or FIG4 or NT5C or CTDSPL2 or PTPRQ or MTMR6 or MTMR14 or INPPL1 or PMPCA or INPP5F or NT5M or PLPP6 or SACM1L or MDP1
   Evidence: PMID 7556092

30. 1-phosphatidylinositol-4-phosphate 5-kinase, EC 2.7.1.68
   ATP + phosphatidylinositol-3,5-bisphosphate -> ADP + H+ + phosphatidylinositol-3,4,5-trisphosphate  (cytosol)
   Genes: PIP5K1A or PIP5KL1 or PIP5K1C
   Evidence: PMID 9211928, 10231032, 11493657, 10358929

31. Phosphatidylinositol-3,4,5-trisphosphate 3-phosphohydrolase, EC 3.1.3.67
   H2O + phosphatidylinositol-3,4,5-trisphosphate -> phosphatidylinositol-4,5-bisphosphate + Pi  (cytosol)
   Genes: TPTE2 or PTEN

32. ATP:1-phosphatidyl-1D-myo-inositol-4,5-bisphosphate 3-phosphotransferase, EC 2.7.1.153
   ATP + phosphatidylinositol-4,5-bisphosphate -> ADP + H+ + phosphatidylinositol-3,4,5-trisphosphate  (cytosol)
   Genes: (PIK3CA and PIK3R1) or PIK3CB or PIK3R2 or PIK3CG or PIK3R3 or PIK3R5 or PIK3CD

33. 1-phosphatidyl-1D-myo-inositol-3,4,5-trisphosphate 5-phosphohydrolase, EC 3.1.3.-
   H2O + phosphatidylinositol-3,4,5-trisphosphate -> 1-phosphatidyl-1D-myo-inositol-3,4-bisphosphate + Pi  (cytosol)
   Genes: MTMR7 or MTMR2 or MTMR8 or TNS2 or NT5DC3 or FIG4 or CTDSPL2 or PTPRQ or MTMR6 or INPPL1 or INPP5F or ASB12 or PLPP6 or SACM1L or MDP1
   Evidence: PMID 7556092

34. 1-phosphatidylinositol-4-phosphate 5-kinase, EC 2.7.1.68
   1-phosphatidyl-1D-myo-inositol-3,4-bisphosphate + ATP -> ADP + H+ + phosphatidylinositol-3,4,5-trisphosphate  (cytosol)
   Genes: PIP5K1B or PIP5K1A or PIP5KL1 or PIP5K1C
   Evidence: PMID 9211928, 10231032, 11493657, 10358929

35. phosphatidylinositol-3,4,5-trisphosphate 3-phosphatase, EC 3.1.3.67
   H2O + phosphatidylinositol-3,4,5-trisphosphate -> phosphatidylinositol-3,5-bisphosphate + Pi  (cytosol)
   Genes: TPTE2 or PTEN
   Evidence: PMID 7556092

36. 1-Phosphatidyl-1D-myo-inositol-4,5-bisphosphate inositoltrisphosphohydrolase, EC 3.1.4.11
   H2O + phosphatidylinositol-4,5-bisphosphate -> 1,2-diacylglycerol-LD-PI pool + D-myo-inositol-1,4,5-trisphosphate + H+  (cytosol)
   Genes: PLCB4 or PLCH1 or PLCD4 or PLCG1 or PLCB2 or PLCE1 or PLCZ1 or PLCH2 or PLCB3 or PLCD3 or PLCB1 or PLCD1 or PLCG2 or PLCXD2

37. D-myo-Inositol-1,4,5-trisphosphate 5-phosphohydrolase, EC 3.1.3.56
   D-myo-inositol-1,4,5-trisphosphate + H2O -> 1D-myo-inositol-1,4-bisphosphate + Pi  (cytosol)
   Genes: INPP5A or INPP5K or INPP5J

38. D-myo-Inositol-1,4-bisphosphate 1-phosphohydrolase, EC 3.1.3.57
   1D-myo-inositol-1,4-bisphosphate + H2O -> 1D-myo-inositol-4-phosphate + Pi  (cytosol)
   Genes: INPP1

39. 1D-myo-inositol 4-phosphate phosphohydrolase, EC 3.1.3.25
   1D-myo-inositol-4-phosphate + H2O -> inositol + Pi  (cytosol)
   Genes: IMPA1 or IMPA2

40. 1D-myo-inositol-1,4-bisphosphate hydrolysis
   1D-myo-inositol-1,4-bisphosphate + H2O -> inositol-1-phosphate + Pi  (cytosol)

41. ATP:1D-myo-inositol-1,4,5-trisphosphate 3-phosphotransferase, EC 2.7.1.127
   ATP + D-myo-inositol-1,4,5-trisphosphate -> 1D-myo-inositol-1,3,4,5-tetrakisphosphate + ADP + H+  (cytosol)
   Genes: ITPKC or ITPKA or ITPKB

42. D-myo-Inositol 1,3,4,5-tetrakisphosphate 3-phosphohydrolase, EC 3.1.3.62
   1D-myo-inositol-1,3,4,5-tetrakisphosphate + H2O -> D-myo-inositol-1,4,5-trisphosphate + Pi  (cytosol)
   Genes: MINPP1

43. ATP:1D-myo-inositol-1,4,5-trisphosphate 6-phosphotransferase, EC 2.7.1.151
   ATP + D-myo-inositol-1,4,5-trisphosphate -> 1D-myo-inositol-1,4,5,6-tetrakisphosphate + ADP + H+  (cytosol)
   Genes: IPMK

44. ATP:1D-myo-inositol-1,4,5,6-tetrakisphosphate 3-phosphotransferase, EC 2.7.1.151
   1D-myo-inositol-1,4,5,6-tetrakisphosphate + ATP -> 1D-myo-inositol-1,3,4,5,6-pentakisphosphate + ADP + H+  (cytosol)
   Genes: IPMK

45. ATP:1D-myo-inositol-3,4,5,6-tetrakisphosphate 1-phosphotransferase, EC 2.7.1.134
   1D-myo-inositol-1,3,4,5,6-pentakisphosphate + ADP + H+ <-> 1D-myo-inositol-3,4,5,6-tetrakisphosphate + ATP  (cytosol)
   Genes: ITPK1

46. ATP:1D-myo-inositol 1,3,4,5,6-pentakisphosphate 2-phosphotransferase, EC 2.7.1.158
   1D-myo-inositol-1,3,4,5,6-pentakisphosphate + ATP -> ADP + H+ + myo-inositol-hexakisphosphate  (cytosol)
   Genes: IPPK

47. ATP:1D-myo-inositol-hexakisphosphate 5-phosphotransferase, EC 2.7.4.21
   ATP + myo-inositol-hexakisphosphate -> 5-pp-inspP5 + ADP  (cytosol)
   Genes: IP6K2 or PPIP5K2 or IP6K3 or PPIP5K1 or IP6K1

48. 5-Diphosphoinositol pentakisphosphate diphosphohydrolase, EC 3.6.1.52
   5-pp-inspP5 + H2O -> H+ + myo-inositol-hexakisphosphate + Pi  (cytosol)
   Genes: NUDT10 or NUDT4 or NUDT11 or NUDT3

49. ATP:1D-myo-inositol-5-diphosphate-pentakisphosphate phosphotransferase, EC 2.7.4.24
   5-pp-inspP5 + ATP -> 1D-myo-inositol-bisdiphosphate-tetrakisphosphate + ADP  (cytosol)
   Genes: PPIP5K2 or PPIP5K1

50. inositol-hexakisphosphate 5-kinase, EC 2.7.4.21
   1D-myo-inositol-bisdiphosphate-tetrakisphosphate + 2 H2O -> 1D-myo-inositol-1,3,4,5,6-pentakisphosphate + H+ + Pi + PPi  (cytosol)
   Genes: IP6K2 or PPIP5K2 or IP6K3 or PPIP5K1 or IP6K1

51. inositol polyphosphate multikinase (1D-myo-inositol-1,3,4,5,6-pentakisphosphate), EC 2.7.1.-
   1D-myo-inositol-1,3,4,5,6-pentakisphosphate + H2O -> 1D-myo-inositol-1,4,5,6-tetrakisphosphate + Pi  (cytosol)
   Genes: IPMK

52. 1D-myo-inositol-1,4,5,6-tetrakisphosphate hydrolysis
   1D-myo-inositol-1,4,5,6-tetrakisphosphate + H2O -> D-myo-inositol-1,4,5-trisphosphate + Pi  (cytosol)

53. D-myo-Inositol 1,3,4,5-tetrakisphosphate 5-phosphohydrolase, EC 3.1.3.56, 3.1.3.86
   1D-myo-inositol-1,3,4,5-tetrakisphosphate + H2O -> 1D-myo-inositol-1,3,4-trisphosphate + Pi  (cytosol)
   Genes: INPP5A or INPP5K or INPP5D or INPP5J

54. ATP:1D-myo-inositol-1,3,4-trisphosphate 5-phosphotransferase, EC 2.7.1.159
   1D-myo-inositol-1,3,4-trisphosphate + ATP -> 1D-myo-inositol-1,3,4,5-tetrakisphosphate + ADP + H+  (cytosol)
   Genes: ITPK1

55. ATP:1D-myo-inositol-1,3,4-trisphosphate 6-phosphotransferase, EC 2.7.1.159
   1D-myo-inositol-1,3,4-trisphosphate + ATP -> 1D-myo-inositol-1,3,4,6-tetrakisphosphate + ADP + H+  (cytosol)
   Genes: ITPK1

56. ATP:1D-myo-inositol-1,3,4,6-tetrakisphosphate 5-phosphotransferase, EC 2.7.1.140
   1D-myo-inositol-1,3,4,6-tetrakisphosphate + ATP -> 1D-myo-inositol-1,3,4,5,6-pentakisphosphate + ADP + H+  (cytosol)
   Genes: IPMK

57. D-myo-Inositol 1,3,4-trisphosphate 1-phosphohydrolase, EC 3.1.3.57
   1D-myo-inositol-1,3,4-trisphosphate + H2O -> 1D-myo-inositol-3,4-bisphosphate + Pi  (cytosol)
   Genes: INPP1

58. D-myo-Inositol-3,4-bisphosphate 4-phosphohydrolase, EC 3.1.3.66
   1D-myo-inositol-3,4-bisphosphate + H2O -> 1D-myo-inositol-3-phosphate + Pi  (cytosol)
   Genes: INPP4A or INPP4B

59. 1D-myo-inositol-1,3,4-trisphosphate hydrolysis
   1D-myo-inositol-1,3,4-trisphosphate + H2O -> inositol-1,3-bisphosphate + Pi  (cytosol)

60. D-myo-Inositol-1,3-bisphosphate 3-phosphohydrolase, EC 3.1.3.64
   H2O + inositol-1,3-bisphosphate -> inositol-1-phosphate + Pi  (cytosol)
   Genes: MTM1

61. phosphoinositide phospholipase C (1-phosphatidyl-1D-myo-inositol-4-phosphate), EC 3.1.4.11
   1-phosphatidyl-1D-myo-inositol-4-phosphate + H2O -> 1,2-diacylglycerol-LD-PI pool + 1D-myo-inositol-1,4-bisphosphate + H+  (cytosol)
   Genes: PLCB4 or PLCH1 or PLCD4 or PLCG1 or PLCB2 or PLCE1 or PLCZ1 or PLCH2 or PLCB3 or PLCD3 or PLCB1 or PLCD1 or PLCG2 or PLCXD2

62. 1-phosphatidylinositol-4-phosphate 5-kinase, EC 2.7.1.68
   1-phosphatidyl-1D-myo-inositol-3-phosphate + ATP -> ADP + H+ + phosphatidylinositol-3,5-bisphosphate  (cytosol)
   Genes: PIP5K1B or PIP5K1A or PIP5KL1 or PIP5K1C

63. 1-phosphatidylinositol-4-phosphate 5-kinase (PI pool), EC 2.7.1.68
   ATP + PI pool -> 1-phosphatidyl-1D-myo-inositol-5-phosphate + ADP + H+  (Golgi apparatus)
   Genes: PIP5K1B or PIP5K1A or PIP5KL1 or PIP5K1C
   Evidence: PMID 9211928, 10231032, 11493657, 10358929

64. phosphatidylinositol-3,4,5-trisphosphate 3-phosphatase, EC 3.1.3.67
   1-phosphatidyl-1D-myo-inositol-5-phosphate + H2O -> PI pool + Pi  (Golgi apparatus)
   Genes: TPTE2 or PTEN
   Evidence: PMID 7556092, 9367831

65. phosphatidylinositol 3-kinase (1-phosphatidyl-1D-myo-inositol-5-phosphate), EC 2.7.1.137
   1-phosphatidyl-1D-myo-inositol-5-phosphate + ATP -> 1-phosphatidyl-myo-inositol-3,5-bisphosphate + ADP + H+  (Golgi apparatus)
   Genes: PIK3C3
   Evidence: PMID 9211928, 9043658, 11493657, 10358929

66. 1-phosphatidylinositol-4-phosphate 5-kinase (PI pool), EC 2.7.1.68
   ATP + PI pool -> 1-phosphatidyl-1D-myo-inositol-5-phosphate + ADP + H+  (endoplasmic reticulum)
   Genes: PIP5K1B or PIP5K1A or PIP5KL1 or PIP5K1C
   Evidence: PMID 9211928, 10231032, 11493657, 10358929

67. phosphatidylinositol-3,4,5-trisphosphate 3-phosphatase, EC 3.1.3.67
   1-phosphatidyl-1D-myo-inositol-5-phosphate + H2O -> PI pool + Pi  (endoplasmic reticulum)
   Genes: TPTE2 or PTEN
   Evidence: PMID 7556092, 9367831

68. ATP:1-phosphatidyl-1D-myo-inositol 3-phosphotransferase, EC 2.7.1.154
   ATP + PI pool -> 1-phosphatidyl-1D-myo-inositol-3-phosphate + ADP + H+  (endoplasmic reticulum)
   Genes: (PIK3C2A and PIK3C2B) or PIK3C2G

69. phosphatidylinositol 3-kinase (1-phosphatidyl-1D-myo-inositol-5-phosphate), EC 2.7.1.137
   1-phosphatidyl-1D-myo-inositol-5-phosphate + ATP -> 1-phosphatidyl-myo-inositol-3,5-bisphosphate + ADP + H+  (endoplasmic reticulum)
   Genes: PIK3C3
   Evidence: PMID 9211928, 9043658, 11493657, 10358929

70. phosphatidylinositol-4-phosphate 3-kinase, EC 2.7.1.154
   1-phosphatidyl-1D-myo-inositol-5-phosphate + ATP -> ADP + H+ + phosphatidylinositol-3,5-bisphosphate  (endoplasmic reticulum)
   Genes: (PIK3C2A and PIK3C2B) or PIK3C2G

71. inositol polyphosphate multikinase (1D-myo-inositol-1,3,4,5-tetrakisphosphate), EC 2.7.1.151
   1D-myo-inositol-1,3,4,5-tetrakisphosphate + ATP -> 1D-myo-inositol-1,3,4,5,6-pentakisphosphate + ADP + H+  (nucleus)
   Genes: IPMK

72. ATP:1D-myo-inositol-1,4,5,6-tetrakisphosphate 3-phosphotransferase, EC 2.7.1.151
   1D-myo-inositol-1,4,5,6-tetrakisphosphate + ATP -> 1D-myo-inositol-1,3,4,5,6-pentakisphosphate + ADP + H+  (nucleus)
   Genes: IPMK

73. ATP:1D-myo-inositol-1,4,5-trisphosphate 6-phosphotransferase, EC 2.7.1.151
   ATP + D-myo-inositol-1,4,5-trisphosphate -> 1D-myo-inositol-1,4,5,6-tetrakisphosphate + ADP + H+  (nucleus)
   Genes: IPMK

74. ATP:1D-myo-inositol-1,4,5-trisphosphate 3-phosphotransferase, EC 2.7.1.151
   ATP + D-myo-inositol-1,4,5-trisphosphate -> 1D-myo-inositol-1,3,4,5-tetrakisphosphate + ADP + H+  (nucleus)
   Genes: IPMK

75. Phosphatidylinositol-3,4,5-trisphosphate 3-phosphohydrolase, EC 3.1.3.67
   H2O + phosphatidylinositol-3,4,5-trisphosphate -> phosphatidylinositol-4,5-bisphosphate + Pi  (nucleus)
   Genes: PTEN

76. ATP:1-phosphatidyl-1D-myo-inositol-4,5-bisphosphate 3-phosphotransferase, EC 2.7.1.153
   ATP + phosphatidylinositol-4,5-bisphosphate -> ADP + H+ + phosphatidylinositol-3,4,5-trisphosphate  (nucleus)
   Genes: PIK3CB or PIK3CG or PIK3CA or PIK3CD

77. 1-phosphatidyl-1D-myo-inositol-3,4,5-trisphosphate 5-phosphohydrolase, EC 3.1.3.36, 3.1.3.86
   H2O + phosphatidylinositol-3,4,5-trisphosphate -> 1-phosphatidyl-1D-myo-inositol-3,4-bisphosphate + Pi  (nucleus)
   Genes: INPPL1 or INPP5D

78. 1-Phosphatidyl-1D-myo-inositol 3,4-bisphosphate 3-phosphohydrolase, EC 3.1.3.64
   1-phosphatidyl-1D-myo-inositol-3,4-bisphosphate + H2O -> 1-phosphatidyl-1D-myo-inositol-4-phosphate + Pi  (nucleus)
   Genes: MTM1

79. ATP:1-phosphatidyl-1D-myo-inositol-4-phosphate 3-phosphotransferase, EC 2.7.1.154
   1-phosphatidyl-1D-myo-inositol-4-phosphate + ATP -> 1-phosphatidyl-1D-myo-inositol-3,4-bisphosphate + ADP + H+  (nucleus)
   Genes: (PIK3C2A and PIK3C2B) or PIK3C2G

80. 1-phosphatidyl-1D-myo-inositol-3,4-bisphosphate 4-phosphohydrolase, EC 3.1.3.66
   1-phosphatidyl-1D-myo-inositol-3,4-bisphosphate + H2O -> 1-phosphatidyl-1D-myo-inositol-3-phosphate + Pi  (nucleus)
   Genes: INPP4A or INPP4B

81. 1-Phosphatidyl-1D-myo-inositol 3-phosphate 3-phosphohydrolase, EC 3.1.3.64, 3.1.3.67
   1-phosphatidyl-1D-myo-inositol-3-phosphate + H2O -> PI pool + Pi  (nucleus)
   Genes: MTM1

82. ATP:1-phosphatidyl-1D-myo-inositol 3-phosphotransferase, EC 2.7.1.137
   ATP + PI pool -> 1-phosphatidyl-1D-myo-inositol-3-phosphate + ADP + H+  (nucleus)
   Genes: PIK3C3

83. 1-phosphatidyl-1D-myo-inositol-3-phosphate phosphorylation, EC 2.7.1.68
   1-phosphatidyl-1D-myo-inositol-3-phosphate + ATP -> 1-phosphatidyl-1D-myo-inositol-3,4-bisphosphate + ADP + H+  (nucleus)
   Genes: PIP5K1B or PIP5K1A or PIP5KL1 or PIP5K1C

84. 1-phosphatidyl-1D-myo-inositol-3,4-bisphosphate phosphorylation, EC 2.7.1.68
   1-phosphatidyl-1D-myo-inositol-3,4-bisphosphate + ATP -> ADP + H+ + phosphatidylinositol-3,4,5-trisphosphate  (nucleus)
   Genes: PIP5K1B or PIP5K1A or PIP5KL1

85. ATP:1-Phosphatidyl-1D-myo-inositol 4-phosphotransferase, EC 2.7.1.67
   ATP + PI pool -> 1-phosphatidyl-1D-myo-inositol-4-phosphate + ADP + H+  (nucleus)
   Genes: PI4K2B or PI4KB or PI4K2A or PI4KA

86. ATP:1-Phosphatidyl-1D-myo-inositol 4-phosphotransferase
   1-phosphatidyl-1D-myo-inositol-4-phosphate + H2O -> PI pool + Pi  (nucleus)

87. PI pool phosphorylation, EC 2.7.1.68
   ATP + PI pool -> 1-phosphatidyl-1D-myo-inositol-5-phosphate + ADP + H+  (nucleus)
   Genes: PIP5K1B or PIP5K1A or PIP5KL1 or PIP5K1C

88. ATP:1-phosphatidyl-1D-myo-inositol-5-phosphate 4-phosphotransferase, EC 2.7.1.149
   1-phosphatidyl-1D-myo-inositol-5-phosphate + ATP -> ADP + H+ + phosphatidylinositol-4,5-bisphosphate  (nucleus)
   Genes: PIP4K2A or PIP4K2C or PIP4K2B

89. Phosphatidyl-myo-inositol-4,5-bisphosphate 4-phosphohydrolase, EC 3.1.3.36
   H2O + phosphatidylinositol-4,5-bisphosphate -> 1-phosphatidyl-1D-myo-inositol-4-phosphate + Pi  (nucleus)
   Genes: SYNJ2 or OCRL or INPP5E or SYNJ1 or INPP5B

90. ATP:1-phosphatidyl-1D-myo-inositol-4-phosphate 5-phosphotransferase, EC 2.7.1.68
   1-phosphatidyl-1D-myo-inositol-4-phosphate + ATP -> ADP + H+ + phosphatidylinositol-4,5-bisphosphate  (nucleus)
   Genes: PIP5K1B or PIP5K1A or PIP5KL1 or PIP5K1C

91. 1-Phosphatidyl-1D-myo-inositol-4,5-bisphosphate inositoltrisphosphohydrolase, EC 3.1.4.11
   H2O + phosphatidylinositol-4,5-bisphosphate -> 1,2-diacylglycerol-LD-PI pool + D-myo-inositol-1,4,5-trisphosphate + H+  (nucleus)
   Genes: PLCB4 or PLCD4 or PLCG1 or PLCB2 or PLCE1 or PLCZ1 or PLCB3 or PLCD3 or PLCB1 or PLCD1 or PLCG2

92. phospholipase C beta (1-phosphatidyl-1D-myo-inositol-4-phosphate), EC 3.1.4.11
   1-phosphatidyl-1D-myo-inositol-4-phosphate + H2O -> 1,2-diacylglycerol-LD-PI pool + 1D-myo-inositol-1,4-bisphosphate + H+  (nucleus)
   Genes: PLCB1

93. phospholipase C beta (PI pool), EC 3.1.4.11
   H2O + PI pool -> 1,2-diacylglycerol-LD-PI pool + H+ + inositol-1-phosphate  (nucleus)
   Genes: PLCB1